Biosynthesis of nucleotide sugars - Sutcliffiella cohnii
KEGG pathway bcoh01250
Organism: Sutcliffiella cohnii (Prokaryotes > Bacteria > Bacilli > Sutcliffiella)
Genes are placed on KEGG's reference pathway by orthology. The organism may not use every step.
Only part of this genome's gene assignments is listed here.
Class: Pathway map

## Reactions
  UDP-N-acetyl-alpha-D-glucosamine => UDP-2-acetamido-4-dehydro-2,6-dideoxyglucose. UDP-N-acetyl-alpha-D-glucosamine <=> UDP-2-acetamido-4-dehydro-2,6-dideoxyglucose + H2O (R10266, EC 4.2.1.135). Catalysed by UDP-N-acetylglucosamine 4,6-dehydratase: BC6307_21435.
  D-Fructose 6-phosphate => D-Glucosamine 6-phosphate. L-Glutamine + D-Fructose 6-phosphate <=> L-Glutamate + D-Glucosamine 6-phosphate (R00768, EC 2.6.1.16). Catalysed by glutamine---fructose-6-phosphate transaminase (isomerizing): BC6307_24015.
  UDP-N-acetyl-alpha-D-glucosamine => UDP-N-acetyl-3-(1-carboxyvinyl)-D-glucosamine. Phosphoenolpyruvate + UDP-N-acetyl-alpha-D-glucosamine <=> UDP-N-acetyl-3-(1-carboxyvinyl)-D-glucosamine + Orthophosphate (R00660, EC 2.5.1.7). Catalysed by UDP-N-acetylglucosamine 1-carboxyvinyltransferase: BC6307_22140.
  dTDP-4-oxo-6-deoxy-D-glucose <=> dTDP-4-dehydro-beta-L-rhamnose (R06514, EC 5.1.3.13). Catalysed by dTDP-4-dehydrorhamnose 3,5-epimerase: BC6307_04795.
  UDP-N-acetyl-alpha-D-glucosamine <=> UDP-N-acetyl-D-mannosamine (R00420, EC 5.1.3.14). Catalysed by UDP-N-acetylglucosamine 2-epimerase (non-hydrolysing): BC6307_20205.
  UDP-glucose <=> UDP-alpha-D-galactose (R00291, EC 5.1.3.2). Catalysed by UDP-glucose 4-epimerase: BC6307_23880.
  D-Fructose => D-Fructose 6-phosphate. ATP + D-Fructose <=> ADP + D-Fructose 6-phosphate (R00760, EC 2.7.1.4). Catalysed by fructokinase: BC6307_05695, BC6307_24060.

## Modules complete in this genome
  UDP-GlcNAc biosynthesis, prokaryotes, Fru-6P => UDP-GlcNAc (M00909)
  UDP-MurNAc biosynthesis, Fru-6P => UDP-MurNAc (M00995)
